One subsystem of bsubtilis (hollowjellyfish0405/GEM-Analysis-gapseq-AlphaGEM-Zebrafish), a genome-scale metabolic model of an organism or community that the file does not name: 42 reactions and 24 genes.

reaction | equation | compartment | EC | gene rule | PMID
Palmitoyl-CoA hydrolase | H2O + Palmitoyl-CoA → H+ + CoA + Palmitate | cytosol | 3.1.2.2 | - | -
Butyryl-[acyl-carrier protein]:malonyl-CoA C-acyltransferase(decarboxylating, oxoacyl- and enoyl-reducing) | H+ + NADH + But-2-enoyl-[acyl-carrier protein] → NAD + Butyryl-ACP | cytosol | 2.3.1.86 | sp_O07610_O07610 or sp_O31826_O31826 or sp_P23971_P23971 or sp_P94547_P94547 or sp_P96575_P96575 or sp_P54616_P54616 | -
butyryl-[acyl-carrier protein]:malonyl-[acyl-carrier-protein] C-acyltransferase (decarboxylating) | H+ + Butyryl-ACP + Malonyl-acyl-carrierprotein- → CO2 + 3-Oxohexanoyl-[acp] + ACP | cytosol | 2.3.1.180 | sp_O07610_O07610 or sp_O31826_O31826 or sp_P23971_P23971 or sp_P94547_P94547 or sp_P96575_P96575 or sp_O07600_O07600 or sp_O34340_O34340 or sp_O34746_O34746 | -
(3R)-3-Hydroxyhexanoyl-[acyl-carrier-protein]:NADP+ oxidoreductase | NADP + D-3-Hydroxyhexanoyl-[acp] ⇌ H+ + NADPH + 3-Oxohexanoyl-[acp] | cytosol | 2.3.1.86 | sp_O07610_O07610 or sp_O31826_O31826 or sp_P23971_P23971 or sp_P94547_P94547 or sp_P96575_P96575 or sp_P51831_P51831 | -
acetyl-CoA:[acyl-carrier-protein] S-acetyltransferase | Acetyl-CoA + ACP ⇌ CoA + Acetyl-ACP | cytosol | 2.3.1.38 | ((sp_O07610_O07610 or sp_O31826_O31826 or sp_P23971_P23971 or sp_P94547_P94547 or sp_P96575_P96575) and (sp_O31782_O31782 or sp_O31827_O31827 or sp_P40806_P40806 or sp_Q08787_Q08787) and (sp_P27206_P27206 or sp_P39845_P39845 or sp_P39846_P39846 or sp_P39847_P39847 or sp_P45745_P45745 or sp_P94459_P94459 or sp_Q04747_Q04747)) or sp_O07600_O07600 or sp_O34746_O34746 | -
Acyl-[acyl-carrier-protein]:malonyl-[acyl-carrier-protein] C-acyltransferase (decarboxylating) | H+ + Malonyl-acyl-carrierprotein- + Acetyl-ACP → CO2 + Acetoacetyl-ACP + ACP | cytosol | 2.3.1.180 | sp_O07610_O07610 or sp_O31826_O31826 or sp_P23971_P23971 or sp_P94547_P94547 or sp_P96575_P96575 or sp_O07600_O07600 or sp_O34340_O34340 or sp_O34746_O34746 | -
(3R)-3-Hydroxybutanoyl-[acyl-carrier protein]:NADP+ oxidoreductase | NADP + (R)-3-Hydroxybutanoyl-[acyl-carrier protein] ⇌ H+ + NADPH + Acetoacetyl-ACP | cytosol | 2.3.1.86 | sp_O07610_O07610 or sp_O31826_O31826 or sp_P23971_P23971 or sp_P94547_P94547 or sp_P96575_P96575 or sp_P51831_P51831 | -
Malonyl-CoA:[acyl-carrier-protein] S-malonyltransferase | Malonyl-CoA + ACP → CoA + Malonyl-acyl-carrierprotein- | cytosol | 2.3.1.39 | sp_O07610_O07610 or sp_O31826_O31826 or sp_P23971_P23971 or sp_P94547_P94547 or sp_P96575_P96575 or sp_O34787_O34787 or sp_O34825_O34825 | -
Octanoyl-[acyl-carrier protein]:malonyl-[acyl-carrier-protein] C-acyltransferase (decarboxylating) | H+ + Octanoyl-ACP + Malonyl-acyl-carrierprotein- → CO2 + 3-oxodecanoyl-acp + ACP | cytosol | 2.3.1.180 | sp_O07610_O07610 or sp_O31826_O31826 or sp_P23971_P23971 or sp_P94547_P94547 or sp_P96575_P96575 or sp_O07600_O07600 or sp_O34340_O34340 or sp_O34746_O34746 | -
(3R)-3-Hydroxydecanoyl-[acyl-carrier-protein]:NADP+ oxidoreductase | H+ + NADPH + 3-oxodecanoyl-acp → NADP + (R)-3-Hydroxydecanoyl-[acyl-carrier protein] | cytosol | 2.3.1.86 | sp_O07610_O07610 or sp_O31826_O31826 or sp_P23971_P23971 or sp_P94547_P94547 or sp_P96575_P96575 or sp_P51831_P51831 | -
(3R)-3-Hydroxybutanoyl-[acyl-carrier-protein] hydro-lyase | (R)-3-Hydroxydecanoyl-[acyl-carrier protein] ⇌ H2O + (2E)-Decenoyl-[acp] | cytosol | 2.3.1.86 | sp_O07610_O07610 or sp_O31826_O31826 or sp_P23971_P23971 or sp_P94547_P94547 or sp_P96575_P96575 or sp_P94584_P94584 | -
Decanoyl-[acyl-carrier protein]:malonyl-CoA C-acyltransferase(decarboxylating, oxoacyl- and enoyl-reducing) | H+ + NADH + (2E)-Decenoyl-[acp] → NAD + Decanoyl-ACP | cytosol | 2.3.1.86 | sp_O07610_O07610 or sp_O31826_O31826 or sp_P23971_P23971 or sp_P94547_P94547 or sp_P96575_P96575 or sp_P54616_P54616 | -
Decanoyl-[acyl-carrier protein]:malonyl-[acyl-carrier-protein] C-acyltransferase (decarboxylating) | H+ + Decanoyl-ACP + Malonyl-acyl-carrierprotein- → CO2 + 3-oxododecanoyl-acp + ACP | cytosol | 2.3.1.180 | sp_O07610_O07610 or sp_O31826_O31826 or sp_P23971_P23971 or sp_P94547_P94547 or sp_P96575_P96575 or sp_O07600_O07600 or sp_O34340_O34340 or sp_O34746_O34746 | -
(3R)-3-Hydroxydodecanoyl-[acyl-carrier-protein]:NADP+ oxidoreductase | NADP + D-3-Hydroxydodecanoyl-[acp] ⇌ H+ + NADPH + 3-oxododecanoyl-acp | cytosol | 2.3.1.86 | sp_O07610_O07610 or sp_O31826_O31826 or sp_P23971_P23971 or sp_P94547_P94547 or sp_P96575_P96575 or sp_P51831_P51831 | -
Tetradecanoyl-[acyl-carrier protein]:malonyl-[acyl-carrier-protein] C-acyltransferase (decarboxylating) | H+ + Myristoyl-ACP + Malonyl-acyl-carrierprotein- → CO2 + 3-oxohexadecanoyl-acp + ACP | cytosol | 2.3.1.180 | sp_O07610_O07610 or sp_O31826_O31826 or sp_P23971_P23971 or sp_P94547_P94547 or sp_P96575_P96575 or sp_O07600_O07600 or sp_O34340_O34340 or sp_O34746_O34746 | -
(3R)-3-Hydroxypalmitoyl-[acyl-carrier-protein]:NADP+ oxidoreductase | NADP + R-3-hydroxypalmitoyl-acyl-carrierprotein- ⇌ H+ + NADPH + 3-oxohexadecanoyl-acp | cytosol | 2.3.1.86 | sp_O07610_O07610 or sp_O31826_O31826 or sp_P23971_P23971 or sp_P94547_P94547 or sp_P96575_P96575 or sp_P51831_P51831 | -
dodecanoyl-[acyl-carrier-protein]:malonyl-[acyl-carrier-protein] C-acyltransferase (decarboxylating) | H+ + Dodecanoyl-ACP + Malonyl-acyl-carrierprotein- → CO2 + 3-oxotetradecanoyl-acp + ACP | cytosol | 2.3.1.180 | sp_O07610_O07610 or sp_O31826_O31826 or sp_P23971_P23971 or sp_P94547_P94547 or sp_P96575_P96575 or sp_O07600_O07600 or sp_O34340_O34340 or sp_O34746_O34746 | -
(3R)-3-Hydroxytetradecanoyl-[acyl-carrier-protein]:NADP+ oxidoreductase | NADP + HMA ⇌ H+ + NADPH + 3-oxotetradecanoyl-acp | cytosol | 2.3.1.86 | sp_O07610_O07610 or sp_O31826_O31826 or sp_P23971_P23971 or sp_P94547_P94547 or sp_P96575_P96575 or sp_P51831_P51831 | -
hexanoyl-[acyl-carrier protein]:malonyl-[acyl-carrier-protein] C-acyltransferase (decarboxylating) | H+ + Hexanoyl-ACP + Malonyl-acyl-carrierprotein- → CO2 + 3-oxooctanoyl-acp + ACP | cytosol | 2.3.1.180 | sp_O07610_O07610 or sp_O31826_O31826 or sp_P23971_P23971 or sp_P94547_P94547 or sp_P96575_P96575 or sp_O07600_O07600 or sp_O34340_O34340 or sp_O34746_O34746 | -
(3R)-3-Hydroxyoctanoyl-[acyl-carrier-protein]:NADP+ oxidoreductase | NADP + (R)-3-Hydroxyoctanoyl-[acyl-carrier protein] ⇌ H+ + NADPH + 3-oxooctanoyl-acp | cytosol | 2.3.1.86 | sp_O07610_O07610 or sp_O31826_O31826 or sp_P23971_P23971 or sp_P94547_P94547 or sp_P96575_P96575 or sp_P51831_P51831 | -
Dodecanoyl-[acyl-carrier protein]:malonyl-CoA C-acyltransferase(decarboxylating, oxoacyl- and enoyl-reducing) | H+ + NADH + (2E)-Dodecenoyl-[acp] → NAD + Dodecanoyl-ACP | cytosol | 2.3.1.86 | sp_O07610_O07610 or sp_O31826_O31826 or sp_P23971_P23971 or sp_P94547_P94547 or sp_P96575_P96575 or sp_P54616_P54616 | -
(3R)-3-Hydroxybutanoyl-[acyl-carrier-protein] hydro-lyase | D-3-Hydroxyhexanoyl-[acp] ⇌ H2O + (2E)-Hexenoyl-[acp] | cytosol | 2.3.1.86 | sp_O07610_O07610 or sp_O31826_O31826 or sp_P23971_P23971 or sp_P94547_P94547 or sp_P96575_P96575 or sp_P94584_P94584 | -
Hexanoyl-[acyl-carrier protein]:malonyl-CoA C-acyltransferase(decarboxylating, oxoacyl- and enoyl-reducing) | H+ + NADH + (2E)-Hexenoyl-[acp] → NAD + Hexanoyl-ACP | cytosol | 2.3.1.86 | sp_O07610_O07610 or sp_O31826_O31826 or sp_P23971_P23971 or sp_P94547_P94547 or sp_P96575_P96575 or sp_P54616_P54616 | -
(3R)-3-Hydroxypalmitoyl-[acyl-carrier-protein] hydro-lyase | R-3-hydroxypalmitoyl-acyl-carrierprotein- ⇌ H2O + (2E)-Hexadecenoyl-[acp] | cytosol | 2.3.1.86 | sp_O07610_O07610 or sp_O31826_O31826 or sp_P23971_P23971 or sp_P94547_P94547 or sp_P96575_P96575 or sp_P94584_P94584 | -
Hexadecanoyl-[acyl-carrier protein]:malonyl-CoA C-acyltransferase(decarboxylating, oxoacyl- and enoyl-reducing) | H+ + NADH + (2E)-Hexadecenoyl-[acp] → NAD + hexadecanoyl-acp | cytosol | 2.3.1.86 | sp_O07610_O07610 or sp_O31826_O31826 or sp_P23971_P23971 or sp_P94547_P94547 or sp_P96575_P96575 or sp_P54616_P54616 | -
(3R)-3-Hydroxybutanoyl-[acyl-carrier-protein] hydro-lyase | (R)-3-Hydroxyoctanoyl-[acyl-carrier protein] → H2O + (2E)-Octenoyl-[acp] | cytosol | 2.3.1.86 | sp_O07610_O07610 or sp_O31826_O31826 or sp_P23971_P23971 or sp_P94547_P94547 or sp_P96575_P96575 or sp_P94584_P94584 | -
Octanoyl-[acyl-carrier protein]:malonyl-CoA C-acyltransferase(decarboxylating, oxoacyl- and enoyl-reducing) | H+ + NADH + (2E)-Octenoyl-[acp] → NAD + Octanoyl-ACP | cytosol | 2.3.1.86 | sp_O07610_O07610 or sp_O31826_O31826 or sp_P23971_P23971 or sp_P94547_P94547 or sp_P96575_P96575 or sp_P54616_P54616 | -
(3R)-3-Hydroxypalmitoyl-[acyl-carrier-protein] hydro-lyase | HMA ⇌ H2O + (2E)-Tetradecenoyl-[acp] | cytosol | 2.3.1.86 | sp_O07610_O07610 or sp_O31826_O31826 or sp_P23971_P23971 or sp_P94547_P94547 or sp_P96575_P96575 or sp_P94584_P94584 | -
Tetradecanoyl-[acyl-carrier protein]:malonyl-CoA C-acyltransferase(decarboxylating, oxoacyl- and enoyl-reducing) | H+ + NADH + (2E)-Tetradecenoyl-[acp] → NAD + Myristoyl-ACP | cytosol | 2.3.1.86 | sp_O07610_O07610 or sp_O31826_O31826 or sp_P23971_P23971 or sp_P94547_P94547 or sp_P96575_P96575 or sp_P54616_P54616 | -
decanoyl-CoA hydrolase | H2O + Decanoyl-CoA → H+ + CoA + Decanoate | cytosol | 3.1.2.2 | - | -
lauroyl-CoA hydrolase | H2O + Lauroyl-CoA → H+ + CoA + ddca | cytosol | 3.1.2.2 | - | -
myristoyl-CoA hydrolase | H2O + Myristoyl-CoA → H+ + CoA + Myristic acid | cytosol | 3.1.2.2 | - | -
Stearoyl-CoA hydrolase | H2O + strcoa → H+ + CoA + ocdca | cytosol | 3.1.2.2 | - | -
Icosanoyl-CoA hydrolase | H2O + Icosanoyl-CoA → 2 H+ + CoA + Arachidic acid | cytosol | 3.1.2.2 | - | -
Oleoyl-CoA hydrolase | H2O + Oleoyl-CoA → H+ + CoA + Oleate | cytosol | 3.1.2.2 | - | -
Linoleoyl-CoA hydrolase | H2O + Linoleoyl-CoA → 2 H+ + CoA + Linoleate | cytosol | 3.1.2.2 | - | -
rxn11713 | H2O + alpha-Linolenoyl-CoA → 2 H+ + CoA + Linolenate | cytosol | 3.1.2.2 | - | -
rxn11714 | H2O + (5Z,8Z,11Z,14Z,17Z)-Icosapentaenoyl-CoA → 2 H+ + CoA + Eicosapentaenoic acid | cytosol | 3.1.2.2 | - | -
rxn11715 | H2O + (4Z,7Z,10Z,13Z,16Z,19Z)-Docosahexaenoyl-CoA → 2 H+ + CoA + Docosahexaenoic acid | cytosol | 3.1.2.2 | - | -
rxn11716 | H2O + gamma-Linolenoyl-CoA → 2 H+ + CoA + Gamolenic acid | cytosol | 3.1.2.2 | - | -
rxn11717 | H2O + 8,11,14-Icosatrienoyl-CoA → 2 H+ + CoA + 8,11,14-Icosatrienoate | cytosol | 3.1.2.2 | - | -
rxn11718 | H2O + Arachidonyl-CoA → 2 H+ + CoA + Arachidonate | cytosol | 3.1.2.2 | - | -

Subsystem: stearate biosynthesis III (fungi)